Glycolysis in Enterobacter lignolyticus SCF1
Subsystem of EMBL GEMs Enterobacter lignolyticus SCF1, a genome-scale metabolic model of Enterobacter lignolyticus SCF1. It holds 3 reactions and 2 genes.
The model file names no subsystems; reactions are grouped by the subsystem or pathway that their identifiers have in BiGG, VMH, KEGG or MetaCyc, so a group may be only a fragment of its pathway.

1. Dehydrogluconokinase, EC 2.7.1.13
   ATP + 2 H+ + 2-Dehydro-D-gluconate → ADP + 6-Phospho-2-dehydro-D-gluconate  (cytosol)
   Genes: WP_013364246.1

2. Phosphogluconate 2 dehydrogenase, EC 1.1.1.43
   Nicotinamide adenine dinucleotide phosphate - reduced + 6-Phospho-2-dehydro-D-gluconate ⇌ 6-Phospho-D-gluconate + 2 H+ + Nicotinamide adenine dinucleotide phosphate  (cytosol)
   Genes: WP_013367644.1

3. GADktpp, EC 1.1.99.3
   Flavin adenine dinucleotide oxidized [cytosol] + D-Gluconate [periplasm] ⇌ Flavin adenine dinucleotide reduced [cytosol] + 2-Dehydro-D-gluconate [periplasm]